1491.662 (emmamglass/PATHGENN): Tryptophan metabolism
Organism: Clostridium botulinum
15 reactions and 10 genes.
The model file names no subsystems; reactions are grouped by the subsystem or pathway that their identifiers have in BiGG, VMH, KEGG or MetaCyc, so a group may be only a fragment of its pathway.
Gene identifiers with a prefix, such as cby:CLM_1349, appear to be sequence matches in KEGG and can belong to other species.

reaction | equation | compartment | EC | gene rule | PMID
rxn03358_c: 3-Hydroxykynurenamine:Oxygen Oxidoreductase(Deaminating)(Flavin-Containing) | 3-Hydroxykynurenamine + O2 => Quinoline-4,8-diol + NH3 + H2O2 | cytosol | 1.4.3.4 | cby:CLM_1349 | -
rxn02743_c: 2-Aminomuconate Aminohydrolase | o-Aminomuconate + H2O => 4-Oxalocrotonate + NH3 | cytosol | 3.5.99.5 | pko:PKOR_08740 | -
rxn38702_c: Indole Acetamide Hydrolase | Indole-3-acetamide + H2O => Indoleacetate + NH3 | cytosol | 3.5.1.4 | lagg:B0E33_10030 or vei:Veis_0353 | -
rxn31901_c: Indole-3-acetaldehyde:NAD+ oxidoreductase | H2O + NAD + Indoleacetaldehyde <=> NADH + 2 H+ + Indoleacetate | cytosol | 1.2.1.3 | cbf:CLI_1188 | -
rxn34212_c: Arylformamidase | N-Formylkynurenine + H2O <=> L-Kynurenine + Formate + H+ | cytosol | 3.5.1.9 | gfe:Gferi_13145 or tae:TepiRe1_2099 or nfn:NFRAN_1400 | -
rxn03362_c: Aryl-formylamine amidohydrolase | 5-Hydroxy-N-formylkynurenine + H2O <=> 5-Hydroxykynurenine + Formate + H+ | cytosol | 3.5.1.9 | gfe:Gferi_13145 or tae:TepiRe1_2099 or nfn:NFRAN_1400 | -
rxn00729_c: N-Formylanthranilate amidohydrolase | Formylanthranilate + H2O <=> Anthranilate + Formate + H+ | cytosol | 3.5.1.9 | gfe:Gferi_13145 or tae:TepiRe1_2099 or nfn:NFRAN_1400 | -
rxn03360_c: 5-Hydroxykynurenamine decarboxy-lyase | 5-Hydroxykynurenine + H+ => CO2 + 5-Hydroxykynurenamine | cytosol | 4.1.1.28 | mhey:H2LOC_015010 | -
rxn03359_c: 5-Hydroxykynurenamine:Oxygen Oxidoreductase(Deaminating)(Flavin-Containing) | 5-Hydroxykynurenamine + O2 => Quinoline-4,6-diol + NH3 + H2O2 | cytosol | 1.4.3.4 | cby:CLM_1349 | -
rxn32690_c: Aromatic-L-amino-acid decarboxylase | L-Tryptophan + H+ => CO2 + Tryptamine | cytosol | 4.1.1.105, 4.1.1.28 | mhey:H2LOC_015010 | -
rxn31773_c: Tryptamine:Oxygen Oxidoreductase(Deaminating) | O2 + Tryptamine + H2O => NH3 + H2O2 + Indoleacetaldehyde | cytosol | 1.4.3.22, 1.4.3.4, 1.4.3.6 | cby:CLM_1349 | -
rxn01948_c: 5-Hydroxy-L-tryptophan decarboxy-lyase | 5-Hydroxy-L-tryptophan + H+ => Serotonin + CO2 | cytosol | 4.1.1.28 | mhey:H2LOC_015010 | -
rxn21114_c: Serotonin Oxidase | Serotonin + H2O + O2 => 5-Hydroxyindoleacetaldehyde + NH3 + H2O2 | cytosol | 1.4.3.4 | cby:CLM_1349 | -
rxn33432_c: 5-Hydroxyindoleacetaldehyde:NAD+ oxidoreductase | H2O + NAD + 5-Hydroxyindoleacetaldehyde <=> 5-Hydroxyindoleacetate + NADH + 2 H+ | cytosol | 1.2.1.3 | cbf:CLI_1188 | -
rxn11962_c: Hydorogen-peroxide:hydrogen-peroxide oxidoreductase | 2 3-Hydroxyanthranilate + 4 O2 => 2 O2- + Cinnavalininate + 2 H2O2 + 2 H+ | cytosol | 1.11.1.21, 1.11.1.6 | rsa:RSal33209_0845 | -

Genes: cby:CLM_1349, pko:PKOR_08740, lagg:B0E33_10030, vei:Veis_0353, cbf:CLI_1188, gfe:Gferi_13145, tae:TepiRe1_2099, nfn:NFRAN_1400, mhey:H2LOC_015010, rsa:RSal33209_0845